One subsystem of v4.1.2 (Halion1/dFBA-Y.lipo), a genome-scale metabolic model of Yarrowia lipolytica: 12 reactions.

- 0.388 L-alanine + 0.229 L-arginine + 0.259 L-asparagine + 0.259 L-aspartate + 0.047 L-cysteine + 0.316 L-glutamate + 0.316 L-glutamine + 0.283 L-glycine + 0.148 L-histidine + 0.21 L-isoleucine + 0.421 L-leucine + 0.334 L-lysine + 0.148 L-methionine + 0.229 L-phenylalanine + 0.225 L-proline + 0.269 L-serine + 0.292 L-threonine + 0.047 L-tryptophan + 0.148 L-tyrosine + 0.292 L-valine => protein in the cytoplasm. Amino acid composition, no gene assigned. Modeling reaction
- 0.0757 AMP + 86.7881 ATP + 0.4068 chitin + 0.0578 CMP + 0.0383 dAMP + 0.0377 dCMP + 0.0377 dGMP + 0.0383 dTMP + 0.093 GMP + 0.0032 trehalose + 0.0623 UMP + 0.4415 (1-3)-beta-D-glucan + 0.1104 mannan + protein + lipids => 86.7881 ADP + 86.7881 phosphate + biomass in the cytoplasm. Biomass production, no gene assigned. Modeling reaction
- ATP => ADP + phosphate in the cytoplasm. Non-growth associated maintenance (NGAM), no gene assigned. Modeling reaction
- 0.003 lauroyl-CoA + 0.002 myristoyl-CoA + 0.19 palmitoyl-CoA + 0.042 stearoyl-CoA + 0.515 oleoyl-CoA + 0.199 linoleoyl-CoA <=> 0.951 acyl-CoA in the endoplasmic reticulum membrane. Acyl-CoAs pool, no gene assigned. Modeling reaction
- 0.003 lauroyl-CoA + 0.002 myristoyl-CoA + 0.19 palmitoyl-CoA + 0.042 stearoyl-CoA + 0.515 oleoyl-CoA + 0.199 linoleoyl-CoA <=> 0.951 acyl-CoA in the lipid particle. Acyl-CoAs pool, no gene assigned. Modeling reaction
- 0.515 oleoyl-CoA + 0.199 linoleoyl-CoA + 0.003 lauroyl-CoA + 0.002 myristoyl-CoA + 0.19 palmitoyl-CoA + 0.042 stearoyl-CoA <=> 0.951 acyl-CoA in the mitochondrial membrane. Acyl-CoAs pool, no gene assigned. Modeling reaction
- 0.003 laurate + 0.002 myristate + 0.19 palmitate + 0.042 stearate + 0.515 oleate + 0.199 linoleate <=> 0.951 fatty acid in the endoplasmic reticulum membrane. Fatty acids pool, no gene assigned. Modeling reaction
- 0.515 oleate + 0.19 palmitate + 0.042 stearate + 0.003 laurate + 0.002 myristate + 0.199 linoleate <=> 0.951 fatty acid in the cell envelope. Fatty acids pool, no gene assigned. Modeling reaction
- 0.003 laurate + 0.002 myristate + 0.19 palmitate + 0.042 stearate + 0.515 oleate + 0.199 linoleate <=> 0.951 fatty acid in the lipid particle. Fatty acids pool, no gene assigned. Modeling reaction
- 21.176 ergosterol [cytoplasm] + 0.1 ergosteryl palmitoleate [lipid particle] + 0.305 ergosteryl oleate [lipid particle] + 1.967 phosphatidyl-L-serine [endoplasmic reticulum membrane] + 12.51 triglyceride [lipid particle] + 3.152 fatty acid [lipid particle] + 3.6 1-phosphatidyl-1D-myo-inositol [endoplasmic reticulum membrane] + 0.842 cardiolipin [mitochondrial membrane] + 3.399 phosphatidate [lipid particle] + 10.101 phosphatidylethanolamine [lipid particle] + 14.24 phosphatidylcholine [lipid particle] => 1000 lipids [cytoplasm]. Lipids pool, no gene assigned. Modeling reaction
- 0.003 laurate + 0.002 myristate + 0.19 palmitate + 0.042 stearate + 0.515 oleate + 0.199 linoleate <=> 0.951 fatty acid in the mitochondrion. Fatty acids pool, no gene assigned. Modeling reaction
- 0.19 palmitate + 0.042 stearate + 0.003 laurate + 0.002 myristate + 0.515 oleate + 0.199 linoleate <=> 0.951 fatty acid in the mitochondrial membrane. Fatty acids pool, no gene assigned. Modeling reaction

Subsystem: Model specific